Inorganic Ion Transport and Metabolism in Lactobacillus sanfranciscensis TMW 1 1304
Subsystem of EMBL GEMs Lactobacillus sanfranciscensis TMW 1 1304, a genome-scale metabolic model of Lactobacillus sanfranciscensis TMW 1 1304. It holds 13 reactions and 7 genes.
The model file names no subsystems; reactions are grouped by the subsystem or pathway that their identifiers have in BiGG, VMH, KEGG or MetaCyc, so a group may be only a fragment of its pathway.

1. Chloride transport out via proton antiport (2:1) (periplasm) (CLt3_2pp)
   H+ [cytosol] + 2 Chloride [periplasm] → 2 Chloride [cytosol] + H+ [periplasm]
   Genes: WP_014081674.1

2. Iron (II) transport via ABC system (periplasm) (FE2abcpp)
   ATP [cytosol] + H2O [cytosol] + Fe2+ [periplasm] → ADP [cytosol] + Fe2+ [cytosol] + H+ [cytosol] + Phosphate [cytosol]
   Genes: ylqF

3. Ferroxidase (FEROpp), EC 1.16.3.1
   4 Fe2+ + 4 H+ + O2 → 4 Fe3+ + 2 H2O  (periplasm)
   Genes: WP_014081426.1

4. Potassium transport in via proton symport (periplasm) (Kt2pp)
   H+ [periplasm] + Potassium [periplasm] → H+ [cytosol] + Potassium [cytosol]
   Genes: WP_014081544.1

5. Magnesium (Mg+2) ABC transporter (ubtake, periplasm) (MG2uabcpp), EC 3.6.3.2
   ATP [cytosol] + H2O [cytosol] + Magnesium [periplasm] → ADP [cytosol] + H+ [cytosol] + Magnesium [cytosol] + Phosphate [cytosol]
   Genes: WP_014081533.1

6. Manganese (Mn+2) transport out via proton antiport (periplasm) (MN2t3pp)
   Mn2+ [cytosol] + H+ [periplasm] → H+ [cytosol] + Mn2+ [periplasm]
   Genes: WP_014081653.1

7. Ammonia reversible transport (periplasm) (NH4tpp)
   Ammonium [periplasm] ⇌ Ammonium [cytosol]
   Genes: WP_041817575.1 (can also be spontaneous)

8. O2 transport via diffusion (periplasm) (O2tpp)
   O2 [periplasm] ⇌ O2 [cytosol]
   Genes: none (spontaneous)

9. Phosphate transport via ABC system (uptake, periplasm) (PIuabcpp), EC 3.6.3.27
   ATP [cytosol] + H2O [cytosol] + Phosphate [periplasm] → ADP [cytosol] + H+ [cytosol] + 2 Phosphate [cytosol]

10. Cobalt (Co+2) transport out via proton antiport (periplasm) (COBALT2t3pp)
   Co2+ [cytosol] + H+ [periplasm] → H+ [cytosol] + Co2+ [periplasm]
   Genes: WP_014081653.1

11. Cobalt transport in via permease (no H+) (COBALT2tpp)
   Co2+ [periplasm] → Co2+ [cytosol]

12. Nickle (Ni+2) transport out via proton antiport (periplasm) (NI2t3pp)
   Nickel [cytosol] + H+ [periplasm] → H+ [cytosol] + Nickel [periplasm]
   Genes: WP_014081653.1

13. Nickel (+2) transport in via permease (no H+) (NI2tpp)
   Nickel [periplasm] → Nickel [cytosol]

Genes: WP_014081674.1, WP_014081653.1, ylqF, WP_014081426.1, WP_014081544.1, WP_014081533.1, WP_041817575.1